GCA_000024945.1 (dienerlab/2026_strain_course): acetylene degradation
Organism: an organism or community that the file does not name
21 reactions and 5 genes.

1. acetyl-CoA:phosphate acetyltransferase (rxn00173_c0), EC 2.3.1.8
   Phosphate + Acetyl-CoA <=> CoA + Acetylphosphate  (cytosol)
   Genes: CP001820_1_1718

2. ATP:acetate phosphotransferase (rxn00225_c0), EC 2.7.2.1
   ATP + Acetate <=> ADP + Acetylphosphate  (cytosol)
   Genes: CP001820_1_1232

3. Ethanol:NAD+ oxidoreductase (rxn00543_c0), EC 1.1.1.1
   NAD + Ethanol <=> H+ + NADH + Acetaldehyde  (cytosol)
   Genes: CP001820_1_1774

4. Glycerol:NAD+ oxidoreductase (rxn00763_c0), EC 1.1.1.21
   NAD + Glycerol <=> H+ + NADH + D-Glyceraldehyde  (cytosol)
   Genes: CP001820_1_1644 or CP001820_1_1774 or CP001820_1_180

5. ATP:propanoate phosphotransferase (rxn00985_c0), EC 2.7.2.15, 2.7.2.1
   ATP + Propionate <=> ADP + Propionyl phosphate  (cytosol)
   Genes: CP001820_1_1232

6. Retinol:NAD+ oxidoreductase (rxn01530_c0), EC 1.1.1.1
   NAD + Retinol <=> H+ + NADH + Retinal  (cytosol)
   Genes: CP001820_1_1774

7. (R)-Mevalonate:NAD+ oxidoreductase (rxn01608_c0), EC 1.1.1.1
   NADH + Mevaldate => NAD + Mevalonic acid  (cytosol)
   Genes: CP001820_1_1774

8. Propane-1,3-diol:NAD+ 1-oxidoreductase (rxn01710_c0), EC 1.1.1.1
   H+ + NADH + Propanal <=> NAD + Optal  (cytosol)
   Genes: CP001820_1_1774

9. Phenylethylalcohol:NAD+ oxidoreductase (rxn01902_c0), EC 1.1.1.1
   NAD + 2-phenylethanol <=> H+ + NADH + alpha-Tolualdehyde  (cytosol)
   Genes: CP001820_1_1774

10. 4-Hydroxyphenylethanol:NAD+ oxidoreductase (rxn02996_c0), EC 1.1.1.1
   NAD + Tyrosol <=> H+ + NADH + 4-Hydroxyphenylacetaldehyde  (cytosol)
   Genes: CP001820_1_1774

11. rxn03282 (rxn03282_c0), EC 1.1.1.1
   NAD + 5beta-Cholestane-3alpha,7alpha,26-triol <=> H+ + NADH + 3alpha,7alpha-Dihydroxy-5beta-cholestan-26-al  (cytosol)
   Genes: CP001820_1_1774

12. 3,4-Dihydroxyphenylethyleneglycol:NAD+ oxidoreductase (rxn03333_c0), EC 1.1.1.1
   NAD + 3,4-Dihydroxyphenylethyleneglycol <=> H+ + NADH + 3,4-Dihydroxymandelaldehyde  (cytosol)
   Genes: CP001820_1_1774

13. 3-Methylbutanol:NAD(P) oxidoreductase (rxn03955_c0), EC 1.1.1.1
   NAD + Isoamyl alcohol <=> H+ + NADH + 3-Methylbutanal  (cytosol)
   Genes: CP001820_1_1774

14. 1-hydroxymethylnaphthalene:NAD+ oxidoreductase (rxn04726_c0), EC 1.1.1.1
   NAD + 1-Naphthalenemethanol <=> H+ + NADH + 1-Naphthaldehyde  (cytosol)
   Genes: CP001820_1_1774

15. (2-naphthyl)methanol:NAD+ oxidoreductase (rxn04736_c0), EC 1.1.1.1
   NAD + (2-Naphthyl)methanol <=> H+ + NADH + 2-Naphthaldehyde  (cytosol)
   Genes: CP001820_1_1774

16. Trichloroethanol:NAD+ oxidoreductase (rxn04908_c0), EC 1.1.1.1
   H+ + NADH + Chloral hydrate => H2O + NAD + Trichloroethanol  (cytosol)
   Genes: CP001820_1_1774

17. alcophosphamide:NAD+ oxidoreductase (rxn11809_c0), EC 1.1.1.1
   H+ + NADH + Aldophosphamide <=> NAD + Alcophosphamide  (cytosol)
   Genes: CP001820_1_1774

18. 2-phenyl-1,3-propanediol monocarbamate:NAD+ oxidoreductase (rxn11834_c0), EC 1.1.1.1
   NAD + 2-Phenyl-1,3-propanediol monocarbamate <=> H+ + NADH + 3-Carbamoyl-2-phenylpropionaldehyde  (cytosol)
   Genes: CP001820_1_1774

19. 4-hydroxy-5-phenyltetrahydro-1,3-oxazin-2-one:NAD+ oxidoreductase (rxn11838_c0), EC 1.1.1.1
   NAD + 4-Hydroxy-5-phenyltetrahydro-1,3-oxazin-2-one <=> H+ + NADH + 5-Phenyl-1,3-oxazinane-2,4-dione  (cytosol)
   Genes: CP001820_1_1774

20. trans-3-Chloro-2-propene-1-ol:NAD+ oxidoreductase (rxn14054_c0), EC 1.1.1.1
   NAD + trans-3-Chloro-2-propene-1-ol <=> H+ + NADH + 3-Chloroallyl aldehyde  (cytosol)
   Genes: CP001820_1_1774

21. cis-3-Chloro-2-propene-1-ol:NAD+ oxidoreductase (rxn14089_c0), EC 1.1.1.1
   NAD + cis-3-Chloro-2-propene-1-ol <=> H+ + NADH + cis-3-Chloroallyl aldehyde  (cytosol)
   Genes: CP001820_1_1774

Genes: CP001820_1_1718, CP001820_1_1232, CP001820_1_1774, CP001820_1_1644, CP001820_1_180